A KEGG organism pathway
Organism: Mycolicibacterium sp. ELW1
Projected from a reference pathway through KEGG orthologs, so not all of it need apply to this organism.
Only part of this genome's gene assignments is listed here.

[Reactions]
* D-Glucose 1-phosphate => ADP-glucose. ATP + D-Glucose 1-phosphate <=> Diphosphate + ADP-glucose (R00948, EC 2.7.7.27). Catalysed by glucose-1-phosphate adenylyltransferase: glgC (ACRDU6_10985).
* D-Glucose 1-phosphate <=> D-Glucose 6-phosphate (R08639, EC 5.4.2.2). Catalysed by phosphoglucomutase: pgm (ACRDU6_24025).

This pathway is Starch and sucrose metabolism - Mycolicibacterium sp. ELW1.
KEGG pathway myce00500
Class: Metabolism > Carbohydrate metabolism

[Modules complete in this genome]
* Glycogen biosynthesis, glucose-1P => glycogen/starch (M00854)
